Tryptophan metabolism in Streptococcus agalactiae BSU165
Subsystem of AGORA2 Streptococcus agalactiae BSU165, a genome-scale metabolic model of Streptococcus agalactiae BSU165, version 2.01. It holds 6 reactions and 6 genes.

1. 5-Hydroxy-L-Tryptophan Decarboxy-Lyase, EC 4.1.1.28
   5-hydroxy-L-tryptophan + H+ -> CO2 + Serotonin  (cytosol)
   Genes: SAG0106_RS118015 or WP_000019267.1

2. 5-Hydroxykynurenamine Decarboxy-Lyase, EC 4.1.1.28
   5-hydroxykynurenine + H+ -> 5-Hydroxykynurenamine + CO2  (cytosol)
   Genes: WP_000019267.1 or SAG0106_RS118015

3. Acetyl Coenzyme A C-Acetyltransferase, EC 2.3.1.9
   2 Acetyl-CoA <-> Acetoacetyl-CoA + CoA  (cytosol)
   Genes: SAG0106_RS114125 or (SAG0106_RS114125 or WP_000796107.1)

4. 5-(2-Formylethyl)-4,6-dihydroxypicolinate: NADP+ Oxidoreductase
   5-(beta-Formylethyl)-4,6-dihydroxypicolinate + H2O + NADP+ <-> 5-(beta-Carboxyethyl)-4,6-dihydroxypicolinate + 2 H+ + NADPH  (cytosol)
   Genes: SAG0106_RS112920 or WP_000542446.1

5. 5-(2-Formylethyl)-4,6-dihydroxypicolinate: NAD+ Oxidoreductase
   5-(beta-Formylethyl)-4,6-dihydroxypicolinate + H2O + NAD+ <-> 5-(beta-Carboxyethyl)-4,6-dihydroxypicolinate + 2 H+ + NADH  (cytosol)
   Genes: WP_000542446.1 or SAG0106_RS112920

6. L-Tryptophan Decarboxy-Lyase, EC 4.1.1.28
   H+ + L-tryptophan -> CO2 + Tryptamine  (cytosol)
   Genes: WP_000019267.1 or SAG0106_RS118015

Genes: SAG0106_RS118015, WP_000019267.1, SAG0106_RS114125, WP_000796107.1, SAG0106_RS112920, WP_000542446.1